One subsystem of Path2Models BMID000000141518, a genome-scale metabolic model of Paenibacillus mucilaginosus (strain KNP414): 20 reactions and 39 genes.
The model assigns no subsystems; reactions are grouped by the KEGG pathway of their KEGG reaction, so a group may be only a fragment of its pathway. Arrows are two-way because the pipeline did not curate directions.

- H(+) + L-glutamine zwitterion + ADP + phosphate ⇌ NH4(+) + ATP + L-glutamate in the intracellular. L-Glutamate:ammonia ligase (ADP-forming) (EC 6.3.1.2), encoded by KNP414_02913 or KNP414_06747 or KNP414_06579 or MetaCyc_GJD1_6747_MONOMER.
- H(+) + 2-oxoglutarate + L-glutamine zwitterion + NADPH ⇌ NADP(+) + 2 L-glutamate in the intracellular. L-Glutamate:NADP+ oxidoreductase (transaminating) (EC 1.4.1.13), encoded by KNP414_00582 or KNP414_02474 or KNP414_07368 or KNP414_02752 or KNP414_04435 or KNP414_07442 or KNP414_00951 or KNP414_03718 or KNP414_06493 or MetaCyc_GJD1_582_MONOMER.
- H(+) + NADH(2-) + 2-oxoglutarate + L-glutamine zwitterion ⇌ NAD(+) + 2 L-glutamate in the intracellular. L-glutamate:NAD+ oxidoreductase (transaminating) (EC 1.4.1.14), encoded by KNP414_00582 or KNP414_02474 or KNP414_07368 or KNP414_02752 or KNP414_04435 or KNP414_07442 or KNP414_00951 or KNP414_03718 or KNP414_06493 or MetaCyc_GJD1_582_MONOMER.
- H2O + NAD(+) + L-glutamate ⇌ H(+) + NADH(2-) + NH4(+) + 2-oxoglutarate in the intracellular. L-glutamate:NAD+ oxidoreductase (deaminating) (EC 1.4.1.2, 1.4.1.3, 1.4.1.4), encoded by KNP414_02752 or KNP414_07442 or KNP414_04435 or KNP414_00582 or KNP414_02474 or KNP414_07368.
- H2O + NADP(+) + L-glutamate ⇌ H(+) + NH4(+) + 2-oxoglutarate + NADPH in the intracellular. L-Glutamate:NADP+ oxidoreductase (deaminating) (EC 1.4.1.13, 1.4.1.2, 1.4.1.3, 1.4.1.4), encoded by KNP414_04435 or KNP414_00582 or KNP414_02474 or KNP414_02752 or KNP414_07368 or KNP414_07442 or MetaCyc_GJD1_582_MONOMER.
- 2 H(+) + 2 reduced ferredoxin + 2-oxoglutarate + L-glutamine zwitterion ⇌ 2 oxidized ferredoxin + 2 L-glutamate in the intracellular. L-glutamate:ferredoxin oxidoreductase (transaminating) (EC 1.4.7.1), encoded by KNP414_07369 or MetaCyc_GJD1_582_MONOMER.
- nitrite + 2 oxidized ferredoxin + H2O ⇌ 2 reduced ferredoxin + nitrate in the intracellular. nitrite:ferredoxin oxidoreductase (EC 1.7.7.2), encoded by KNP414_00852 or KNP414_01411 or KNP414_06433 or MetaCyc_GJD1_1411_MONOMER.
- 8 H(+) + 8 reduced ferredoxin + 16 H2O + 16 ATP + dinitrogen ⇌ 2 NH4(+) + 8 oxidized ferredoxin + 16 ADP + 16 phosphate + H2 in the intracellular. reduced ferredoxin:dinitrogen oxidoreductase (ATP-hydrolysing) (EC 1.18.6.1), encoded by KNP414_01070.
- 7 H(+) + nitrite + 6 reduced ferredoxin ⇌ NH4(+) + 6 oxidized ferredoxin + 2 H2O in the intracellular. Ammonia:ferredoxin oxidoreductase (EC 1.7.7.1), encoded by KNP414_00661 or KNP414_00662 or KNP414_01430 or KNP414_01431 or KNP414_04168 or KNP414_04169.
- 2 H(+) + NADH(2-) + hydroxylamine ⇌ NH4(+) + H2O + NAD(+) in the intracellular. ammonia:NAD+ oxidoreductase (EC 1.7.1.10, 1.7.99.1), encoded by KNP414_01421.
- 5 H(+) + 3 NADH(2-) + nitrite ⇌ NH4(+) + 2 H2O + 3 NAD(+) in the intracellular. NIRBD-RXN.c (EC 1.6.6.-, 1.7.1.4), encoded by KNP414_00661 or KNP414_00662 or KNP414_01430 or KNP414_01431 or KNP414_04168 or KNP414_04169.
- H(+) + NADH(2-) + nitrate ⇌ nitrite + H2O + NAD(+) in the intracellular. nitrite:NAD+ oxidoreductase (EC 1.17.3.2, 1.7.1.1, 1.7.1.2), encoded by KNP414_00852 or KNP414_01411 or KNP414_06433.
- nitrite + H2O + an oxidized electron acceptor ⇌ nitrate + AH2 in the intracellular. nitrite:acceptor oxidoreductase (EC 1.7.99.4), encoded by KNP414_00852 or KNP414_01411 or KNP414_06433 or MetaCyc_GJD1_1411_MONOMER.
- H(+) + nitrate + NADPH ⇌ nitrite + H2O + NADP(+) in the intracellular. nitrite:NADP+ oxidoreductase (EC 1.7.1.1, 1.7.1.2, 1.7.1.3), encoded by KNP414_00852 or KNP414_01411 or KNP414_06433 or MetaCyc_GJD1_1411_MONOMER.
- 5 H(+) + nitrite + 3 NADPH ⇌ NH4(+) + 2 H2O + 3 NADP(+) in the intracellular. Nitrite reductase (NAD(P)H) (EC 1.7.1.4), encoded by KNP414_00661 or KNP414_00662 or KNP414_01430 or KNP414_01431 or KNP414_04168 or KNP414_04169 or MetaCyc_GJD1_662_MONOMER or MetaCyc_GJD1_851_MONOMER or MetaCyc_GJD1_1431_MONOMER or MetaCyc_GJD1_4168_MONOMER.
- H2O + ATP + 6 a reduced flavodoxin + dinitrogen ⇌ 2 NH4(+) + 6 an oxidized flavodoxin + ADP + phosphate in the intracellular. Reduced flavodoxin:dinitrogen oxidoreductase (ATP-hydrolysing) (EC 1.19.6.1), encoded by KNP414_01070.
- 6 H(+) + nitrite + 6 ferrocytochrome c ⇌ NH4(+) + 2 H2O + 6 ferricytochrome c in the intracellular. ammonia:ferricytochrome-c oxidoreductase (EC 1.7.2.2), encoded by KNP414_00661 or KNP414_00662 or KNP414_01430 or KNP414_01431 or KNP414_04168 or KNP414_04169.
- 2 H2O + a nitrile ⇌ NH4(+) + fatty acid anion in the intracellular. Nitrile aminohydrolase (EC 3.5.5.1, 3.5.5.2, 3.5.5.5, 3.5.5.7), encoded by MetaCyc_GJD1_2473_MONOMER or MetaCyc_GJD1_3000_MONOMER or MetaCyc_GJD1_4018_MONOMER.
- H(+) + nitrite + H2O + flavin mononucleotide + acetaldehyde ⇌ FMNH2 + nitroethane + dioxygen in the intracellular. ethylnitronate:oxygen 2-oxidoreductase (nitrite-forming) (EC 1.13.12.16), encoded by KNP414_05380.
- H(+) + bicarbonate ⇌ CO(2) + H2O in the intracellular. carbonate hydro-lyase (carbon-dioxide-forming) (EC 1.6.5.4, 4.2.1.1), encoded by KNP414_02880 or KNP414_05473 or KNP414_06933 or MetaCyc_GJD1_6933_MONOMER.

Genes: KNP414_00582, KNP414_02474, KNP414_07368, KNP414_02752, KNP414_04435, KNP414_07442, KNP414_00951, KNP414_03718, KNP414_06493, MetaCyc_GJD1_582_MONOMER, KNP414_02913, KNP414_06747, KNP414_06579, MetaCyc_GJD1_6747_MONOMER, KNP414_07369, KNP414_00852, KNP414_01411, KNP414_06433, MetaCyc_GJD1_1411_MONOMER, KNP414_05380, KNP414_01421, KNP414_00661, KNP414_00662, KNP414_01430, KNP414_01431, KNP414_04168, KNP414_04169, MetaCyc_GJD1_662_MONOMER, MetaCyc_GJD1_851_MONOMER, MetaCyc_GJD1_1431_MONOMER, MetaCyc_GJD1_4168_MONOMER, KNP414_02880, KNP414_05473, KNP414_06933, MetaCyc_GJD1_6933_MONOMER, KNP414_01070, MetaCyc_GJD1_2473_MONOMER, MetaCyc_GJD1_3000_MONOMER, MetaCyc_GJD1_4018_MONOMER

Subsystem: Nitrogen metabolism